419015.54 (emmamglass/ProbioticsAndWomensHealth): Starch and sucrose metabolism
Organism: Alloscardovia omnicolens
11 reactions and 30 genes.
The model file names no subsystems; reactions are grouped by the subsystem or pathway that their identifiers have in BiGG, VMH, KEGG or MetaCyc, so a group may be only a fragment of its pathway.
Identifiers like bde:BDP_2254 are KEGG genes, often of other species, which seem to stand in for this genome's matching genes.

1. D-Glucoside glucohydrolase (rxn06403_c), EC 3.2.1.21
   D-Glucoside + H2O <-> D-Glucose + ROH  (cytosol)
   Genes: bde:BDP_2254 or bang:BBAG_1200 or noa:BKM31_32915 or bgx:ESN35_00490 or pdo:PSDT_0013 or bsca:BBSC_0883 or sij:SCIP_1053 or now:GBF35_11770 or bde:BDP_1676 or rgn:RGna_12095 or bbrj:B7017_0124 or blf:BLIF_1964 or bsca:BBSC_2550 or cej:GC089_06650 or bsca:BBSC_0825

2. Cellobiose Glucohydrolase (rxn33580_c), EC 3.2.1.21
   CELB + H2O <-> 2 beta-D-Glucose  (cytosol)
   Genes: bde:BDP_2254 or bang:BBAG_1200 or noa:BKM31_32915 or bgx:ESN35_00490 or pdo:PSDT_0013 or bsca:BBSC_0883 or sij:SCIP_1053 or now:GBF35_11770 or bde:BDP_1676 or rgn:RGna_12095 or bbrj:B7017_0124 or blf:BLIF_1964 or bsca:BBSC_2550 or cej:GC089_06650 or bsca:BBSC_0825

3. Isomaltose 6-alpha-D-glucanohydrolase (rxn15233_c), EC 3.2.1.10
   Brachiose + H2O <-> beta-D-Glucose + ALPHA-D-GLUCOSE  (cytosol)
   Genes: blz:BLGT_09090

4. maltose glucohydrolase (rxn32595_c), EC 3.2.1.20
   Maltose + H2O <-> 2 ALPHA-D-GLUCOSE  (cytosol)
   Genes: bks:BBKW_1915 or pbu:L21SP3_01632 or ane:AN27039_2097 or gsr:GS3922_12440

5. R06088 (rxn28256_c), EC 3.2.1.20, 3.2.1.26, 3.2.1.48
   H2O + Sucrose <-> FRUCTOSE + ALPHA-D-GLUCOSE  (cytosol)
   Genes: bks:BBKW_1915 or bde:BDP_1603 or pbu:L21SP3_01632 or ane:AN27039_2097 or sij:SCIP_0430 or gsr:GS3922_12440

6. Hexokinase (rxn38344_c), EC 2.7.1.1, 2.7.1.4
   ATP + FRUCTOSE <-> ADP + H+ + 6-O-phosphonato-beta-D-fructofuranose  (cytosol)
   Genes: btp:D805_0648

7. Beta-Fructofuranosidase (rxn30018_c), EC 3.2.1.26
   6-Phosphosucrose + H2O <-> D-glucose-6-phosphate + D-Fructose  (cytosol)
   Genes: bde:BDP_1603 or sij:SCIP_0430

8. Sucrose:Phosphate Alpha-D-Glucosyltransferase (rxn00577_c), EC 2.4.1.7
   Phosphate + Sucrose <-> D-Fructose + Glucose-1-phosphate  (cytosol)
   Genes: btp:D805_0116

9. Adenosine Diphosphate Glucose Pyrophosphorylase (rxn19776_c), EC 2.7.7.27
   Glucose-1-phosphate + ATP -> ADPglucose + PPi  (cytosol)
   Genes: smc:SmuNN2025_0567 or spat:A0O21_06085

10. 1,4-alpha-D-Glucan:orthophosphate alpha-D-glucosyltransferase (rxn31426_c), EC 2.4.1.1
   Amylose + Glucose-1-phosphate <-> Starch + Phosphate  (cytosol)
   Genes: sgg:SGGBAA2069_c07530 or sgg:SGGBAA2069_c07580

11. beta-D-Glucose 1-phosphate 1,6-phosphomutase (rxn01967_c), EC 5.4.2.6
   beta-D-Glucose 1-phosphate <-> beta-D-Glucose 6-phosphate  (cytosol)
   Genes: eol:Emtol_1357 or aarg:Aargi30884_05980